Nucleotide interconversion in Loigolactobacillus coryniformis
Subsystem of Lactobacillus coryniformis subsp coryniformis KCTC 3167 (ModelSEED/AGORA2_models), a genome-scale metabolic model of Loigolactobacillus coryniformis. It holds 4 reactions and 5 genes.
The model file names no subsystems; reactions are grouped by the subsystem or pathway that their identifiers have in BiGG, VMH, KEGG or MetaCyc, so a group may be only a fragment of its pathway.

- Cytidine + ITP(3-) => CMP + proton + IDP(3-) in the cytoplasm. ITPcytidine 5-phosphotransferase (EC 2.7.4.14), encoded by LACCS_RS0103915. MetaNetX MNXR73711.
- Cytidine + UTP => CMP + proton + UDP in the cytoplasm. UTPcytidine 5-phosphotransferase (EC 2.7.1.48), encoded by LACCS_RS0108880. MetaNetX MNXR73672.
- ATP + dAMP(2-) <=> ADP + dADP in the cytoplasm. ATP:AMP Phosphotransferase Ec:2.7.4.11, encoded by LACCS_RS0112190. MetaNetX MNXR68634.
- ATP + Deoxyguanosine => ADP + dGMP + proton in the cytoplasm. ATP:Deoxyguanosine 5-Phosphotransferase (EC 2.7.1.113), encoded by (LACCS_RS0103395 or LACCS_RS0101485) and (LACCS_RS0103395 or LACCS_RS0101485). MetaNetX MNXR1527.

Genes: LACCS_RS0103915, LACCS_RS0108880, LACCS_RS0112190, LACCS_RS0103395, LACCS_RS0101485